One subsystem of AGORA2 Acinetobacter baumannii 6013113, a genome-scale metabolic model of Acinetobacter baumannii 6013113, version 2.01: 8 reactions and 10 genes.

1. Acetoacetyl Coenzyme A:Acetate Coa-Transferase, EC 6.2.1.16
   Acetoacetate + ATP + Coenzyme A => Acetoacetyl-CoA + AMP + Diphosphate  (cytosol)
   Genes: (Acinetobacter_baumannii_6013113__.RAST.CDS.1514 or Acinetobacter_baumannii_6013113__.RAST.CDS.3748) or (unknown gene and (Acinetobacter_baumannii_6013113__.RAST.CDS.3748 or Acinetobacter_baumannii_6013113__.RAST.CDS.50 or Acinetobacter_baumannii_6013113__.RAST.CDS.1514))

2. Acetate Coenzyme A Ligase (ADP-Forming), EC 6.2.1.13
   ATP + Coenzyme A + Propionate => ADP + hydrogenphosphate + Propanoyl-CoA  (cytosol)
   Genes: Acinetobacter_baumannii_6013113__.RAST.CDS.2065 and unknown gene

3. 2-Methylcitrate Synthase, EC 2.3.3.5
   Water + Oxaloacetate + Propanoyl-CoA => 2-methylcitrate(3-) + Coenzyme A + proton  (cytosol)
   Genes: Acinetobacter_baumannii_6013113__.RAST.CDS.2232

4. 2-methylcitrate dehydratase, EC 4.2.1.79
   2-methylcitrate(3-) => (Z)-but-2-ene-1,2,3-tricarboxylate + Water  (cytosol)
   Genes: Acinetobacter_baumannii_6013113__.RAST.CDS.2233

5. 2-Methylisocitrate Dehydratase, EC 4.2.1.99
   (Z)-but-2-ene-1,2,3-tricarboxylate + Water <=> (2S,3R)-3-hydroxybutane-1,2,3-tricarboxylate  (cytosol)
   Genes: Acinetobacter_baumannii_6013113__.RAST.CDS.916

6. methylisocitrate lyase, EC 4.1.3.30
   (2S,3R)-3-hydroxybutane-1,2,3-tricarboxylate <=> Pyruvate + Succinate  (cytosol)
   Genes: Acinetobacter_baumannii_6013113__.RAST.CDS.2231

7. Phosphate acetyltransferase, EC 2.3.1.8
   hydrogenphosphate + Propanoyl-CoA => Coenzyme A + Propanoyl phosphate  (cytosol)
   Genes: Acinetobacter_baumannii_6013113__.RAST.CDS.419

8. Propionate kinase, EC 2.7.2.1
   ADP + Propanoyl phosphate <=> ATP + Propionate  (cytosol)
   Genes: Acinetobacter_baumannii_6013113__.RAST.CDS.420

Subsystem: Propanoate metabolism